De Novo Triacylglycerol Biosynthesis TG(18:2(9Z,12Z)/20:3(5Z,8Z,11Z)/20:3(5Z,8Z,11Z)) (SMP0075506, PW076522)

Organism: Bos taurus
Category: Metabolic

Description
A triglyceride (TG, triacylglycerol, TAG, or triacylglyceride) is an ester derived from glycerol and three fatty acids. Triglycerides are the main constituents of body fat in humans and other animals, as well as vegetable fat. They are also present in the blood to enable the bidirectional transference of adipose fat and blood glucose from the liver, and are a major component of human skin oils (Wikipedia). De novo biosynthesis of triglycerides is also known as the phosphatidic acid pathway, and it is mainly associated with the liver and adipose tissue. All membrane-localized enzymes are coloured dark green in the image. First, dihydroxyacetone phosphate (or glycerone phosphate) from glycolysis is used by the cytosolic enzyme glycerol-3-phosphate dehydrogenase [NAD(+)] to synthesize sn-glycerol 3-phosphate. Second, the mitochondrial outer membrane enzyme glycerol-3-phosphate acyltransferase esterifies an acyl-group to the sn-1 position of sn-glycerol 3-phosphate to form 1-acyl-sn-glycerol 3-phosphate (lysophosphatidic acid or LPA). The next three steps are localized to the endoplasmic reticulum membrane. The enzyme 1-acyl-sn-glycerol-3-phosphate acyltransferase converts LPA into phosphatidic acid (1,2-diacyl-sn-glycerol 3-phosphate) by esterifying an acyl-group to the sn-2 position of the glycerol backbone. Next, magnesium-dependent phosphatidate phosphatase catalyzes the conversion of phosphatidic acid into diacylglycerol. Last, the enzyme diacylglycerol O-acyltransferase synthesizes triacylglycerol from diacylglycerol and a fatty acyl-CoA.

Reactions and transport
1. NADH + Dihydroxyacetone phosphate + Hydrogen Ion => NAD + Glycerol 3-phosphate; enzyme: Glycerol-3-phosphate dehydrogenase [NAD(+)], cytoplasmic (GPD1)
2. Linoleoyl-CoA + Glycerol 3-phosphate => Coenzyme A + LPA(18:2(9Z,12Z)/0:0); enzyme: Dihydroxyacetone phosphate acyltransferase (GNPAT)
3. Transport: LPA(18:2(9Z,12Z)/0:0) [Mitochondrial Outer Membrane] => LPA(18:2(9Z,12Z)/0:0) [Endoplasmic Reticulum Membrane]
4. LPA(18:2(9Z,12Z)/0:0) + Meadoyl-CoA => Coenzyme A + PA(18:2(9Z,12Z)/20:3(5Z,8Z,11Z)); enzyme: 1-acyl-sn-glycerol-3-phosphate acyltransferase alpha (AGPAT1)
5. Water + PA(18:2(9Z,12Z)/20:3(5Z,8Z,11Z)) => Phosphate + DG(18:2(9Z,12Z)/20:3(5Z,8Z,11Z)/0:0); enzyme: Lipin 1 (LPIN1)
6. Meadoyl-CoA + DG(18:2(9Z,12Z)/20:3(5Z,8Z,11Z)/0:0) => TG(18:2(9Z,12Z)/20:3(5Z,8Z,11Z)/20:3(5Z,8Z,11Z)) + Coenzyme A; enzyme: Diacylglycerol O-acyltransferase 1 (DGAT1)

Linked pathways
Glycolysis via Dihydroxyacetone phosphate

Proteins
Glycerol-3-phosphate dehydrogenase [NAD(+)], cytoplasmic (GPD1, Q5EA88); Dihydroxyacetone phosphate acyltransferase (GNPAT, A4IF87); Lipin 1 (LPIN1, E1BPE8); Diacylglycerol O-acyltransferase 1 (DGAT1, Q8MK44); 1-acyl-sn-glycerol-3-phosphate acyltransferase alpha (AGPAT1, Q95JH2)

Metabolites
Coenzyme A; DG(18:2(9Z,12Z)/20:3(5Z,8Z,11Z)/0:0); Dihydroxyacetone phosphate; Glycerol 3-phosphate; Hydrogen Ion; LPA(18:2(9Z,12Z)/0:0); Linoleoyl-CoA; Meadoyl-CoA; NAD; NADH; PA(18:2(9Z,12Z)/20:3(5Z,8Z,11Z)); Phosphate; TG(18:2(9Z,12Z)/20:3(5Z,8Z,11Z)/20:3(5Z,8Z,11Z)); Water